AGORA2 Escherichia coli PA31: Terpenoid backbone biosynthesis
Organism: Escherichia coli PA31
16 reactions and 9 genes.

- Glyceraldehyde 3-phosphate + H+ + Pyruvate => CO2 + 1-deoxy-D-xylulose 5-phosphate in the cytosol. 1-deoxy-D-xylulose 5-phosphate synthase (EC 4.1.3.37), encoded by 1005502.3.509.peg.
- 1-deoxy-D-xylulose 5-phosphate + H+ + NADPH <=> 2-C-methyl-D-erythritol 4-phosphate + NADP+ in the cytosol. 1-deoxy-D-xylulose reductoisomerase, reversible (EC 1.1.1.267), encoded by ECPA31_RS23610.
- 2-C-methyl-D-erythritol 4-phosphate + CTP + H+ => 4-(cytidine 5-diphospho)-2-C-methyl-D-erythritol + Diphosphate in the cytosol. 2-C-methyl-D-erythritol 4-phosphate cytidylyltransferase (EC 2.7.7.60), encoded by ECPA31_RS08385.
- 4-(cytidine 5-diphospho)-2-C-methyl-D-erythritol + ATP => 2-phospho-4-(cytidine 5-diphospho)-2-C-methyl-D-erythritol + ADP + H+ in the cytosol. 4-(cytidine 5-diphospho)-2-C-methyl-D-erythritol kinase (EC 2.7.1.148), encoded by ECPA31_RS17070.
- 2-phospho-4-(cytidine 5-diphospho)-2-C-methyl-D-erythritol => 2-C-methyl-D-erythritol 2,4-cyclodiphosphate + CMP in the cytosol. 2-C-methyl-D-erythritol 2,4-cyclodiphosphate synthase (EC 4.6.1.12), encoded by ECPA31_RS08390.
- 2-C-methyl-D-erythritol 2,4-cyclodiphosphate + NADH => 1-hydroxy-2-methyl-2-(E)-butenyl 4-diphosphate + H2O + NAD+ in the cytosol. 2C-methyl-D-erythritol 2,4 cyclodiphosphate dehydratase (EC 1.17.7.1), encoded by ECPA31_RS09385.
- 1-hydroxy-2-methyl-2-(E)-butenyl 4-diphosphate + H+ + NADH => Dimethylallyl diphosphate + H2O + NAD+ in the cytosol. 1-hydroxy-2-methyl-2-(E)-butenyl 4-diphosphate reductase (dmpp) (EC 1.17.1.2), encoded by ECPA31_RS24295.
- 1-hydroxy-2-methyl-2-(E)-butenyl 4-diphosphate + H+ + NADPH <=> Dimethylallyl diphosphate + H2O + NADP+ in the cytosol. 4-hydroxy-3-methylbut-2-enyl diphosphate reductase (NADP), reversible (EC 1.17.1.2), encoded by ECPA31_RS24295.
- 1-hydroxy-2-methyl-2-(E)-butenyl 4-diphosphate + H+ + NADH => H2O + Isopentenyl diphosphate + NAD+ in the cytosol. 1-hydroxy-2-methyl-2-(E)-butenyl 4-diphosphate reductase (ipdp) (EC 1.17.1.2), encoded by ECPA31_RS24295.
- 2-trans,6-trans,10-trans-geranylgeranyl diphosphate(3-) + Isopentenyl diphosphate => all-trans-Pentaprenyl diphosphate + Diphosphate in the cytosol. geranylgeranyltranstransferase (EC 2.5.1.81), encoded by ECPA31_RS06205.
- Isopentenyl diphosphate + all-trans-Pentaprenyl diphosphate => all-trans-Hexaprenyl diphosphate + Diphosphate in the cytosol. trans-pentaprenyltranstransferase (EC 2.5.1.90), encoded by ECPA31_RS06205.
- all-trans-Hexaprenyl diphosphate + Isopentenyl diphosphate => all-trans-Heptaprenyl diphosphate + Diphosphate in the cytosol. trans-hexaprenyltranstransferase (EC 2.5.1.30), encoded by ECPA31_RS06205.
- all-trans-Heptaprenyl diphosphate + Isopentenyl diphosphate => all-trans-Octaprenyl diphosphate + Diphosphate in the cytosol. all-trans-Heptaprenyltransferase (EC 2.5.1.90), encoded by ECPA31_RS06205.
- Farnesyl diphosphate + 4 Isopentenyl diphosphate => all-trans-Heptaprenyl diphosphate + 4 Diphosphate in the cytosol. prenyl transferase (EC 2.5.1.30), no gene assigned.
- 1-hydroxy-2-methyl-2-(E)-butenyl 4-diphosphate + H+ + NADPH => H2O + Isopentenyl diphosphate + NADP+ in the cytosol. isopentenyl-diphosphateNAD(P)+ oxidoreductase (EC 1.17.1.2), encoded by ECPA31_RS24295.
- 4-hydroxybenzoate + all-trans-Nonaprenyl diphosphate; solanesyl diphosphate <=> Nonaprenyl-4-hydroxybenzoate + Diphosphate in the cytosol. solanesyl-diphosphate:4-hydroxybenzoate nonaprenyltransferase, encoded by ECPA31_RS01815.

Genes: ECPA31_RS17070, ECPA31_RS24295, ECPA31_RS23610, 1005502.3.509.peg, ECPA31_RS06205, ECPA31_RS09385, ECPA31_RS08390, ECPA31_RS08385, ECPA31_RS01815